One carbon pool by folate in Rattus norvegicus
Subsystem of Path2Models BMID000000140404, a genome-scale metabolic model of Rattus norvegicus. It holds 28 reactions and 20 genes.
The model assigns no subsystems; reactions are grouped by the KEGG pathway of their KEGG reaction, so a group may be only a fragment of its pathway. Arrows are two-way because the pipeline did not curate directions.

1. 5,10-Methylenetetrahydrofolate:dUMP C-methyltransferase (MNXR5095_i), EC 2.1.1.45
   (6R)-5,10-methylenetetrahydrofolate + dUMP ⇌ dTMP + dihydrofolate(2-)  (intracellular)
   Genes: Tyms

2. 5,6,7,8-tetrahydrofolate:NAD+ oxidoreductase (MNXR14705_i), EC 1.5.1.3
   H(+) + NADH(2-) + dihydrofolate(2-) ⇌ (6S)-5,6,7,8-tetrahydrofolate + NAD(+)  (intracellular)
   Genes: Dhfr

3. 5,10-methylenetetrahydrofolate:NAD+ oxidoreductase (MNXR3643_i), EC 1.5.1.15, 1.5.1.5
   (6R)-5,10-methylenetetrahydrofolate + NAD(+) ⇌ NADH(2-) + (6R)-5,10-methenyltetrahydrofolate  (intracellular)
   Genes: Mthfd2l or 313410 or Mthfd2 or Mthfd1

4. R04326 (MNXR15637_i), EC 2.1.2.2
   H2O + N(1)-(5-phospho-D-ribosyl)glycinamide(1-) + (6R)-5,10-methenyltetrahydrofolate ⇌ 2 H(+) + N(2)-formyl-N(1)-(5-phospho-D-ribosyl)glycinamide(2-) + (6S)-5,6,7,8-tetrahydrofolate  (intracellular)
   Genes: Gart

5. 10-Formyltetrahydrofolate:5'-phosphoribosylglycinamide formyltransferase (MNXR2551_i), EC 2.1.2.2
   H(+) + N(2)-formyl-N(1)-(5-phospho-D-ribosyl)glycinamide(2-) + (6S)-5,6,7,8-tetrahydrofolate ⇌ 10-formyltetrahydrofolate(2-) + N(1)-(5-phospho-D-ribosyl)glycinamide(1-)  (intracellular)
   Genes: Gart or Mthfd1l or Mthfd1 or Atic

6. 10-Formyltetrahydrofolate:5'-phosphoribosyl-5-amino-4-imidazolecarboxamide formyltransferase (MNXR588_i), EC 2.1.2.3
   10-formyltetrahydrofolate(2-) + 5-amino-1-(5-phospho-D-ribosyl)imidazole-4-carboxamide(2-) ⇌ 5-formamido-1-(5-phospho-D-ribosyl)imidazole-4-carboxamide(2-) + (6S)-5,6,7,8-tetrahydrofolate  (intracellular)
   Genes: Atic or Gart or Mthfd1l or Mthfd1

7. 5,10-Methylenetetrahydrofolate:glycine hydroxymethyltransferase (MNXR2619_i), EC 2.1.2.1
   (6R)-5,10-methylenetetrahydrofolate + H2O + glycine ⇌ L-serine + (6S)-5,6,7,8-tetrahydrofolate  (intracellular)
   Genes: Shmt1 or Shmt2 or Amt

8. S-aminomethyldihydrolipoylprotein:(6S)-tetrahydrofolate aminomethyltransferase (ammonia-forming) (MNXR55550_i), EC 2.1.2.10
   NH4(+) + dihydrolipoylprotein + (6R)-5,10-methylenetetrahydrofolate ⇌ (6S)-5,6,7,8-tetrahydrofolate + S(8)-aminomethyldihydrolipoylprotein  (intracellular)
   Genes: Amt or Shmt1 or Shmt2

9. 5-Methyltetrahydrofolate:L-homocysteine S-methyltransferase (MNXR3495_i), EC 2.1.1.13, 2.1.1.14
   L-methionine zwitterion + (6S)-5,6,7,8-tetrahydrofolate ⇌ homocysteine zwitterion + 5-methyltetrahydrofolate(2-)  (intracellular)
   Genes: Mtr or Bhmt

10. 5-methyltetrahydrofolate:NADP+ oxidoreductase (MNXR3645_i), EC 1.5.1.20, 1.7.99.5
   H(+) + (6R)-5,10-methylenetetrahydrofolate + NADPH ⇌ 5-methyltetrahydrofolate(2-) + NADP(+)  (intracellular)
   Genes: Mthfr

11. 5-methyltetrahydrofolate:NAD+ oxidoreductase (MNXR3644_i), EC 1.5.1.20
   H(+) + NADH(2-) + (6R)-5,10-methylenetetrahydrofolate ⇌ 5-methyltetrahydrofolate(2-) + NAD(+)  (intracellular)
   Genes: Mthfr

12. 5-methyltetrahydrofolate:ferredoxin oxidoreductase (MNXR8683_i), EC 1.5.7.1
   2 H(+) + 2 reduced ferredoxin + (6R)-5,10-methylenetetrahydrofolate ⇌ 2 oxidized ferredoxin + 5-methyltetrahydrofolate(2-)  (intracellular)
   Genes: Mthfr

13. dihydrofolate:NAD+ oxidoreductase (MNXR14999_i), EC 1.5.1.3
   H(+) + NADH(2-) + folate ⇌ dihydrofolate(2-) + NAD(+)  (intracellular)
   Genes: Dhfr

14. 5,6,7,8-tetrahydrofolate:NADP+ oxidoreductase (MNXR1561_i), EC 1.5.1.3
   H(+) + dihydrofolate(2-) + NADPH ⇌ NADP(+) + (6S)-5,6,7,8-tetrahydrofolate  (intracellular)
   Genes: Dhfr

15. dihydrofolate:NADP+ oxidoreductase (MNXR2269_i), EC 1.5.1.3
   H(+) + NADPH + folate ⇌ dihydrofolate(2-) + NADP(+)  (intracellular)
   Genes: Dhfr

16. 5,10-methylenetetrahydrofolate:NADP+ oxidoreductase (MNXR3642_i), EC 1.5.1.5
   (6R)-5,10-methylenetetrahydrofolate + NADP(+) ⇌ (6R)-5,10-methenyltetrahydrofolate + NADPH  (intracellular)
   Genes: Mthfd1 or Mthfd2l or 313410 or Mthfd2

17. 5-Formiminotetrahydrofolate ammonia-lyase (cyclizing) (MNXR2315_i), EC 4.3.1.4
   2 H(+) + 5-formimidoyltetrahydrofolate(2-) ⇌ NH4(+) + (6R)-5,10-methenyltetrahydrofolate  (intracellular)
   Genes: Ftcd

18. 5,10-Methenyltetrahydrofolate 5-hydrolase (decyclizing) (MNXR3641_i), EC 3.5.4.9, 6.3.4.3
   H2O + (6R)-5,10-methenyltetrahydrofolate ⇌ H(+) + 10-formyltetrahydrofolate(2-)  (intracellular)
   Genes: Mthfd2l or 313410 or Mthfd1 or Mthfd2

19. 10-Formyltetrahydrofolate:L-methionyl-tRNA N-formyltransferase (MNXR55425_i), EC 2.1.2.9
   (6S)-5,6,7,8-tetrahydrofolate + N-formylmethionyl-tRNA(fMet) ⇌ 10-formyltetrahydrofolate(2-) + Met-tRNA(Met)  (intracellular)
   Genes: Mtfmt

20. 10-formyltetrahydrofolate:NADP+ oxidoreductase (MNXR2318_i), EC 1.5.1.6
   H2O + 10-formyltetrahydrofolate(2-) + NADP(+) ⇌ H(+) + CO(2) + NADPH + (6S)-5,6,7,8-tetrahydrofolate  (intracellular)
   Genes: Aldh1l2 or Aldh1l1

21. 5-Formiminotetrahydrofolate:L-glutamate N-formiminotransferase (MNXR32839_i), EC 2.1.2.5, 4.3.1.4
   L-glutamate + 5-formimidoyltetrahydrofolate(2-) ⇌ N-formimidoyl-L-glutamate(1-) + (6S)-5,6,7,8-tetrahydrofolate  (intracellular)
   Genes: Ftcd

22. 5-Formyltetrahydrofolate:L-glutamate N-formiminotransferase (MNXR59457_i), EC 2.1.2.5
   H(+) + N-formyl-L-glutamate(2-) + (6S)-5,6,7,8-tetrahydrofolate ⇌ L-glutamate + 5-Formyltetrahydrofolate  (intracellular)
   Genes: Ftcd

23. 5-Formyltetrahydrofolate cyclo-ligase (ADP-forming) (MNXR55443_i), EC 6.3.3.2
   H(+) + ATP + 5-Formyltetrahydrofolate ⇌ H(+) + (6R)-5,10-methenyltetrahydrofolate + ADP + phosphate  (intracellular)
   Genes: Mthfs

24. S-Aminomethyldihydrolipoylprotein:(6S)-tetrahydrofolate aminomethyltransferase (ammonia-forming) (MNXR55428_i), EC 2.1.2.10
   H2O + (6R)-5,10-methenyltetrahydrofolate ⇌ H(+) + 5-Formyltetrahydrofolate  (intracellular)
   Genes: Amt

25. Formate:tetrahydrofolate ligase (ADP-forming) (MNXR2319_i), EC 3.5.4.9, 6.3.4.3
   ATP + formate + (6S)-5,6,7,8-tetrahydrofolate ⇌ 10-formyltetrahydrofolate(2-) + ADP + phosphate  (intracellular)
   Genes: Mthfd1l or Mthfd1 or Gart or Atic

26. 5,6,7,8-tetrahydrofolate:NAD+ oxidoreductase (MNXR14706_i), EC 1.5.1.3
   2 H(+) + 2 NADH(2-) + folate ⇌ (6S)-5,6,7,8-tetrahydrofolate + 2 NAD(+)  (intracellular)
   Genes: Dhfr

27. 5,6,7,8-tetrahydrofolate:NADP+ oxidoreductase (MNXR14707_i), EC 1.5.1.3
   2 H(+) + 2 NADPH + folate ⇌ 2 NADP(+) + (6S)-5,6,7,8-tetrahydrofolate  (intracellular)
   Genes: Dhfr

28. 5,10-Methylenetetrahydrofolate:D-alanine 2-hydroxymethyltransferase (MNXR14750_i), EC 2.1.2.7
   D-alanine zwitterion + (6R)-5,10-methylenetetrahydrofolate + H2O ⇌ 2-methylserine zwitterion + (6S)-5,6,7,8-tetrahydrofolate  (intracellular)
   Genes: Shmt1 or Shmt2 or Amt

Genes: Gart, Mthfd1l, Mthfd1, Atic, Tyms, Shmt1, Shmt2, Amt, Mtr, Bhmt, Ftcd, Mthfd2l, 313410, Mthfd2, Dhfr, Mthfr, Mthfs, Mtfmt, Aldh1l2, Aldh1l1